One subsystem of output (mishakula-group/BioEMMA_article), a genome-scale metabolic model of an organism or community that the file does not name: 7 reactions and 5 genes.

1. ATP:D-ribulose 5-phosphotransferase, EC 2.7.1.16
   ATP + D-Ribulose → H+ + ADP + D-Ribulose5-phosphate  (cytosol)
   Genes: GJPNBCKF_01561
   KEGG R01526; MetaNetX MNXR103432

2. L-Arabinose aldose-ketose-isomerase, EC 5.3.1.4
   L-Arabinose ⇌ L-Ribulose  (cytosol)
   Genes: GJPNBCKF_01560
   KEGG R01761; MetaNetX MNXR107160

3. ATP:L-ribulose 5-phosphotransferase, EC 2.7.1.16
   ATP + L-Ribulose → H+ + ADP + L-ribulose-5-phosphate  (cytosol)
   Genes: GJPNBCKF_01561
   KEGG R02439; MetaNetX MNXR103433

4. L-ribulose-5-phosphate 4-epimerase, EC 5.1.3.4
   L-ribulose-5-phosphate ⇌ D-Xylulose5-phosphate  (cytosol)
   Genes: GJPNBCKF_01559 or GJPNBCKF_02841 or GJPNBCKF_03033
   KEGG R05850; MetaNetX MNXR103434

5. L-Arabinose aldose-ketose-isomerase, EC 5.3.1.4
   beta-L-Arabinose ⇌ L-Ribulose  (cytosol)
   Genes: GJPNBCKF_01560

6. L-Arabinose aldose-ketose-isomerase, EC 5.3.1.4
   alpha-L-Arabinose ⇌ L-Ribulose  (cytosol)
   Genes: GJPNBCKF_01560

7. ATP:D-ribulose 5-phosphotransferase, EC 2.7.1.16
   ATP + alpha-D-Ribulose → H+ + ADP + D-Ribulose5-phosphate  (cytosol)
   Genes: GJPNBCKF_01561

Genes: GJPNBCKF_01561, GJPNBCKF_01560, GJPNBCKF_01559, GJPNBCKF_02841, GJPNBCKF_03033

Subsystem: L-arabinose degradation I